One subsystem of AGORA2 Salmonella enterica subsp enterica serovar Enteritidis str 33944, a genome-scale metabolic model of Salmonella enterica subsp enterica serovar Enteritidis str 33944, version 2.01: 203 reactions and 111 genes.

1. Demand for ATP, Cytosolic
   ATP + H2O => ADP + H+ + phosphate  (cytosol)

2. DNA replication
   => DNA replication  (cytosol)
   Genes: unknown genes and SEEE3944_RS36640 and (WP_000059095.1 or SEEE3944_RS26680) and (WP_000513597.1 or SEEE3944_RS38335) and SEEE3944_RS40275 and SEEE3944_RS38590 and SEEE3944_RS37955 and SEEE3944_RS36675 and (WP_000072047.1 or SEEE3944_RS26695) and SEEE3944_RS33970 and unknown gene and SEEE3944_RS26685 and (WP_000918865.1 or SEEE3944_RS36810) and unknown gene and SEEE3944_RS26315 and unknown gene and SEEE3944_RS41190 and SEEE3944_RS32050 and (WP_001281271.1 or SEEE3944_RS30645) and unknown genes and SEEE3944_RS41770

3. Protein biosynthesis
   => Protein biosynthesis  (cytosol)
   Genes: SEEE3944_RS27825 and SEEE3944_RS27900 and SEEE3944_RS29745 and SEEE3944_RS27795 and SEEE3944_RS0123575 and SEEE3944_RS27765 and SEEE3944_RS45610 and SEEE3944_RS27885 and SEEE3944_RS44285 and SEEE3944_RS27805 and SEEE3944_RS42695 and SEEE3944_RS27890 and SEEE3944_RS29535 and SEEE3944_RS31090 and SEEE3944_RS27875 and SEEE3944_RS31395 and SEEE3944_RS27815 and SEEE3944_RS27785 and SEEE3944_RS41440 and SEEE3944_RS30845 and unknown gene and SEEE3944_RS36805 and SEEE3944_RS27790 and SEEE3944_RS27840 and (SEEE3944_RS0124420 or SEEE3944_RS41125) and SEEE3944_RS27800 and SEEE3944_RS27810 and SEEE3944_RS27835 and SEEE3944_RS30850 and SEEE3944_RS29850 and SEEE3944_RS44565 and SEEE3944_RS29540 and SEEE3944_RS27845 and SEEE3944_RS45970 and SEEE3944_RS26325 and SEEE3944_RS41820 and SEEE3944_RS27880 and SEEE3944_RS42400 and SEEE3944_RS35970 and SEEE3944_RS27775 and SEEE3944_RS46575 and SEEE3944_RS30840 and SEEE3944_RS27660 and SEEE3944_RS27770 and SEEE3944_RS33945 and SEEE3944_RS27780 and SEEE3944_RS25960 and SEEE3944_RS29740 and SEEE3944_RS27855 and SEEE3944_RS34035 and (SEEE3944_RS43030 or SEEE3944_RS46775) and SEEE3944_RS45605 and unknown gene and SEEE3944_RS27865 and SEEE3944_RS27820 and (SEEE3944_RS44730 or SEEE3944_RS33605) and SEEE3944_RS27850 and SEEE3944_RS29925 and SEEE3944_RS30835 and SEEE3944_RS31400 and SEEE3944_RS28610 and SEEE3944_RS31410 and unknown gene and SEEE3944_RS42700 and SEEE3944_RS28625 and SEEE3944_RS27620 and SEEE3944_RS27830 and SEEE3944_RS32380 and SEEE3944_RS45975 and SEEE3944_RS25975 and (WP_001285173.1 or SEEE3944_RS27935) and SEEE3944_RS44570 and unknown gene and SEEE3944_RS42690 and SEEE3944_RS27860 and SEEE3944_RS34910 and SEEE3944_RS43405

4. RNA transcription
   => RNA transcription  (cytosol)
   Genes: SEEE3944_RS42685 and unknown gene and SEEE3944_RS36780 and SEEE3944_RS25970 and SEEE3944_RS42680 and unknown gene and (WP_001120163.1 or SEEE3944_RS36815) and SEEE3944_RS33450 and unknown gene and SEEE3944_RS30120 and (SEEE3944_RS29830 or WP_001031038.1) and (SEEE3944_RS26675 or WP_000239725.1) and SEEE3944_RS27895

Boundary reactions, cytosol, leaves the system: 4-Hydroxy-benzyl alcohol; 5-deoxyribose; 5-Methylthio-D-ribose; glycolaldehyde; Hydroquinone.

Boundary reactions, cytosol, both ways: 4,5-dihydroxy-2,3-pentanedione; Produced biomass; Peptidoglycan polymer (n-1 subunits); 5,6-Dimethylbenzimidazole.

Boundary reactions, extracellular space, both ways: (S)-propane-1,2-diol; 1,5-Diaminopentane; meso-2,6-Diaminoheptanedioate; 2-Dehydro-3-deoxy-D-gluconate; (3,4-dihydroxyphenyl)acetate; 3-Hydroxyphenylacetate; 4-Aminobutanoate; 4-Aminobenzoate; (4-hydroxyphenyl)acetaldehyde; 5-Aminosalicylic Acid (Mesalamine); 5-Fluorouracil; 7-Aminoclonazepam; chenodeoxycholate; Acetate; N-Acetyl-5-Aminosalicylic Acid; Acetaldehyde; N-acetyl-D-glucosamine; N-Acetylisoniazid; N-acetylneuraminate; Adenine; Adenosylcobalamin; 2-Oxoglutarate; D-alanine; L-alanine; L-alanyl-L-aspartate; L-alanyl-L-glutamine; L-alanyl-L-glutamate; L-alanylglycine; L-alanyl-L-histidine; L-alanyl-L-leucine; L-alanyl-L-threonine; Allantoin; 7-Amino Nitrozepam; L-arabinose; Arabinotriose; Arbutin; L-arginine; L-aspartate; (R)-3-hydroxybutyrate; benzoate; Benzamide; calcium(2+); Cob(I)alamin; Cob(II)alamin; Cadmium; L-cysteinylglycine; Chloramphenicol; Cholate; Citrate; Chloride; Carbon dioxide; Co2+; L-Carnitine; cytosine; crotonobetaine; Cu2+; L-cysteine; Clonazepam; deoxycholic acid; Gemcitabine; 2,2-Difluorodeoxyuridine; glycochenodeoxycholate; 2-deoxy-D-ribose; Ethanolamine; Ethanol; 5-Fluorocytosine; Fe2+; Fe3+; Ferrichrome; Folate; Formate; D-Fructose; L-Fucose 1-phosphate; L-fucose; Fumarate; D-Glucose 6-phosphate; D-Galactose; D-Galactarate; D-Galactonate; galactitol; D-Galacturonate; D-Glucosamine; gamma-butyrobetaine; glycolaldehyde; glycocholate; D-glucose; D-gluconate; D-glucarate(2-); D-glucuronate; L-glutamine; L-glutamate; Glycine; Glycyl-L-asparagine; Glycyl-L-aspartate; glycine betaine; Glycerol; Glycerol 3-phosphate; Gly-Cys; Glycyl-L-glutamine; Glycyl-L-glutamate; Glycylleucine; Glycyl-L-methionine; Glycylphenylalanine; Glycylproline; Glycyl-L-tyrosine; Guanine; proton; Water; Hydrogen sulfide; Hexadecanoate (n-C16:0); Hg2+; L-histidine; Hypoxanthine; L-Idonate; L-isoleucine; Isoniazid; potassium; D-lactate; L-lactate; L-leucine; L-lysine; L-malate; Maltose; Maltohexaose; maltotriose; D-Mannose; D-Mannose 6-phosphate; mannotriose (beta-1,4); Melibiose; D-Methionine; L-methionine; L-methionyl-L-alanine; L-methionine-R-sulfoxide; L-Methionine Sulfoxide; magnesium; Mn2+; D-Mannitol; Sodium; Nitrosochloramphenicol; Ammonium; nickel; NMN; Nitrite; Nitrate; Nitrazepam, Benzalin, Neozepam; O2; Oxaloacetate; octadecanoate (n-C18:0); Ornithine; oxalate(2-).

Boundary reactions, extracellular space, both ways: Lead; L-phenylalanine; Protoheme; hydrogenphosphate; (R)-Pantothenate; Propionate; Diphosphate; Phenylpropanoate; L-proline; Putrescine; Pyruvate; D-ribose; Riboflavin; L-Rhamnose; Salicin; D-glucitol; D-serine; L-serine; Siroheme; sulfate; Spermidine; Succinate; Sucrose; Taurine; taurocholate; taurochenodeoxycholate; Taurodeoxycholic acid; Thiamin; L-threonine; Trehalose; L-tryptophan; thiosulfate(2-); tetradecanoate (n-C14:0); L-tyrosine; uracil; L-valine; Xanthine; xanthosine; aldehydo-D-xylose; Zinc.

Genes: SEEE3944_RS36640, WP_000059095.1, SEEE3944_RS26680, WP_000513597.1, SEEE3944_RS38335, SEEE3944_RS40275, SEEE3944_RS38590, SEEE3944_RS37955, SEEE3944_RS36675, WP_000072047.1, SEEE3944_RS26695, SEEE3944_RS33970, SEEE3944_RS26685, WP_000918865.1, SEEE3944_RS36810, SEEE3944_RS26315, SEEE3944_RS41190, SEEE3944_RS32050, WP_001281271.1, SEEE3944_RS30645, SEEE3944_RS41770, SEEE3944_RS27825, SEEE3944_RS27900, SEEE3944_RS29745, SEEE3944_RS27795, SEEE3944_RS0123575, SEEE3944_RS27765, SEEE3944_RS45610, SEEE3944_RS27885, SEEE3944_RS44285, SEEE3944_RS27805, SEEE3944_RS42695, SEEE3944_RS27890, SEEE3944_RS29535, SEEE3944_RS31090, SEEE3944_RS27875, SEEE3944_RS31395, SEEE3944_RS27815, SEEE3944_RS27785, SEEE3944_RS41440, SEEE3944_RS30845, SEEE3944_RS36805, SEEE3944_RS27790, SEEE3944_RS27840, SEEE3944_RS0124420, SEEE3944_RS41125, SEEE3944_RS27800, SEEE3944_RS27810, SEEE3944_RS27835, SEEE3944_RS30850, SEEE3944_RS29850, SEEE3944_RS44565, SEEE3944_RS29540, SEEE3944_RS27845, SEEE3944_RS45970, SEEE3944_RS26325, SEEE3944_RS41820, SEEE3944_RS27880, SEEE3944_RS42400, SEEE3944_RS35970, SEEE3944_RS27775, SEEE3944_RS46575, SEEE3944_RS30840, SEEE3944_RS27660, SEEE3944_RS27770, SEEE3944_RS33945, SEEE3944_RS27780, SEEE3944_RS25960, SEEE3944_RS29740, SEEE3944_RS27855, SEEE3944_RS34035, SEEE3944_RS43030, SEEE3944_RS46775, SEEE3944_RS45605, SEEE3944_RS27865, SEEE3944_RS27820, SEEE3944_RS44730, SEEE3944_RS33605, SEEE3944_RS27850, SEEE3944_RS29925, SEEE3944_RS30835, SEEE3944_RS31400, SEEE3944_RS28610, SEEE3944_RS31410, SEEE3944_RS42700, SEEE3944_RS28625, SEEE3944_RS27620, SEEE3944_RS27830, SEEE3944_RS32380, SEEE3944_RS45975, SEEE3944_RS25975, WP_001285173.1, SEEE3944_RS27935, SEEE3944_RS44570, SEEE3944_RS42690, SEEE3944_RS27860, SEEE3944_RS34910, SEEE3944_RS43405, SEEE3944_RS42685, SEEE3944_RS36780, SEEE3944_RS25970, SEEE3944_RS42680, WP_001120163.1, SEEE3944_RS36815, SEEE3944_RS33450, SEEE3944_RS30120, SEEE3944_RS29830, WP_001031038.1, SEEE3944_RS26675, WP_000239725.1, SEEE3944_RS27895

Subsystem: Exchange/demand reaction